One subsystem of 270498.27 (emmamglass/ProbioticsAndWomensHealth), a genome-scale metabolic model of Christensenella hongkongensis: 5 reactions and 8 genes.
The model file names no subsystems; reactions are grouped by the subsystem or pathway that their identifiers have in BiGG, VMH, KEGG or MetaCyc, so a group may be only a fragment of its pathway.
Identifiers like bfr:BF1290 are KEGG genes, often of other species, which seem to stand in for this genome's matching genes.

- 3,4-Dihydroxymandelaldehyde + NADH + H+ ⇌ 3,4-Dihydroxyphenylethyleneglycol + NAD in the cytosol. 3,4-Dihydroxyphenylglycolaldehyde Reductase (EC 1.1.1.1), encoded by bfr:BF1290 or tma:TM0920 or gao:A2G06_10135 or bpj:B2904_orf2173 or bal:BACI_c34570 or pace:A6070_13980.
- 5-Carboxy-2-oxohept-3-enedioate + H+ → 2-Hydroxyhepta-2,4-dienedioate + CO2 in the cytosol. 5-Oxopent-3-ene-1,2,5-tricarboxylate carboxy-lyase (EC 4.1.1.68), encoded by sti:Sthe_2803.
- 2-Oxohept-3-enedioate ⇌ 2-Hydroxyhepta-2,4-dienedioate in the cytosol. rxn02885 (EC 5.3.2.M1, 5.3.3.-), encoded by sti:Sthe_2803.
- Gentisate + O2 → Maleylpyruvate + H+ in the cytosol. Gentisate:oxygen 1,2-oxidoreductase (decyclizing) (EC 1.13.11.4), encoded by hbc:AEM38_03205.
- 2 p-hydroxyphenylpyruvate + O2 → 2 4-Hydroxyphenylacetate + 2 CO2 in the cytosol. 4-Hydroxyphenylpyruvate:oxygen oxidoreductase (decarboxylating) (EC 1.2.3.13), no gene assigned.

Subsystem: Tyrosine metabolism